Thiamine (vitamin B1) metabolism in Saccharomyces cerevisiae
Subsystem of Lahtvee2016 - Automatically generated model for S. cerevisiae - temp38_3 (BioModels MODEL1511100030), a genome-scale metabolic model of Saccharomyces cerevisiae. It holds 3 reactions.

1. (DL)-glycerol-3-phosphatase 2 (r0519), EC 3.1.3.-
   thiamin monophosphate + H2O → thiamin + phosphate  (cytosol)

2. Thiamine pyrophosphokinase (r0520), EC 2.7.6.2
   ATP + thiamin → AMP + thiamin diphosphate  (cytosol)

3. Thiamin phosphate kinase (U76__OLD), EC 2.7.4.16
   ATP + thiamin monophosphate ⇌ ADP + thiamin diphosphate  (cytosol)